Pathway: ABC transporters - Lacticaseibacillus paracasei ATCC 334
KEGG pathway lca02010
Organism: Lacticaseibacillus paracasei ATCC 334 (Prokaryotes > Bacteria > Bacilli > Lacticaseibacillus)
The steps and any description are KEGG's general ones. This genome's genes are matched to them by orthology.
Only part of this genome's gene assignments is listed here.
Class: Environmental Information Processing > Membrane transport

The ATP-binding cassette (ABC) transporters form one of the largest known protein families, and are widespread in bacteria, archaea, and eukaryotes. They couple ATP hydrolysis to active transport of a wide variety of substrates such as ions, sugars, lipids, sterols, peptides, proteins, and drugs. The structure of a prokaryotic ABC transporter usually consists of three components; typically two integral membrane proteins each having six transmembrane segments, two peripheral proteins that bind and hydrolyze ATP, and a periplasmic (or lipoprotein) substrate-binding protein. Many of the genes for the three components form operons as in fact observed in many bacterial and archaeal genomes. On the other hand, in a typical eukaryotic ABC transporter, the membrane spanning protein and the ATP-binding protein are fused, forming a multi-domain protein with the membrane-spanning domain (MSD) and the nucleotide-binding domain (NBD).

## Interactions and regulation (reference wiring, genes placed by orthology)
- Orthophosphate is linked to the complex of LSEI_0940 [pstB] + LSEI_0938 [pstA] + LSEI_0937 [pstC] (relation type not given).
- L-Glutamine is linked to the complex of LSEI_2848 [glnQ] + LSEI_2849 [glnH] (relation type not given).
- Orthophosphoric monoester is linked to the complex of LSEI_2446 [phnC] + LSEI_2445 [phnD] (relation type not given).
- Alkanesulfonate is linked to the complex of LSEI_2453 [ssuB] + LSEI_2454 [ssuC] + LSEI_2450 [ssuA] (relation type not given).
- L-Aspartate/L-Glutamate/L-Glutamine is linked to the complex of LSEI_2021 [peb1A] + LSEI_2022 [peb1C] (relation type not given).
- Spermidine/Putrescine is linked to the complex of LSEI_1006 [potA] + LSEI_1007 [potB] + LSEI_1008 [potC] + LSEI_1009 [potD] (relation type not given).
- L-Cystine is linked to the complex of LSEI_0602 [tcyB] + LSEI_0601 [tcyA] (relation type not given).
- Bacitracin is linked to the complex of LSEI_1739 [bceA] + LSEI_1738 [bceB] (relation type not given).
- L-Arginine/L-Lysine/L-Histidine is linked to LSEI_1345 [artR] (relation type not given).
- Maltose/Maltodextrin is linked to LSEI_0991 [msmX] (relation type not given).
- Betaine/Choline/L-Proline is linked to LSEI_2145 [proV] (relation type not given).
- Betaine/Choline/L-Proline is linked to the complex of LSEI_0063 [opuBD] + LSEI_2629 [opuC] (relation type not given).
- Galactose oligosaccharide/Cyclomaltodextrin/Maltodextrin is linked to LSEI_0991 [msmX] (relation type not given).
- L-Lysine is linked to the complex of LSEI_2838 [lysY] + LSEI_2837 [lysX1] (relation type not given).
- L-Valine/L-Leucine/L-Isoleucine is linked to the complex of LSEI_0269 [livF] + LSEI_0268 [livG] + LSEI_0267 [livM] + LSEI_0266 [livH] + LSEI_0265 [livK] (relation type not given).
- Bacitracin is linked to LSEI_1417 [braE] (relation type not given).
- Melibiose/Raffinose/Isomaltotriose is linked to LSEI_0991 [msmX] (relation type not given).
- Mannitol/D-Sorbitol is linked to LSEI_0991 [msmX] (relation type not given).
- D-Methionine is linked to the complex of LSEI_1178 [metN] + LSEI_1179 [metI] + LSEI_1177 [metQ] (relation type not given).
- Sucrose/Maltose/alpha,alpha-Trehalose is linked to LSEI_0991 [msmX] (relation type not given).
- Oligopeptide is linked to LSEI_2062 [oppD] (relation type not given).
- Cellobiose is linked to LSEI_0991 [msmX] (relation type not given).
- alpha-1,5-L-Arabinobiose/alpha-1,5-L-Arabinotriose/alpha-1,5-L-Arabinotetraose is linked to LSEI_0991 [msmX] (relation type not given).
- Chitobiose is linked to LSEI_0991 [msmX] (relation type not given).
- Manganese is linked to the complex of LSEI_2423 [mntA] + LSEI_2422 [mntB] + LSEI_2421 [mntC] (relation type not given).
- D-Glucose/D-Mannose is linked to LSEI_0991 [msmX] (relation type not given).
- AI-2/D-Ribose/D-Xylose is linked to the complex of LSEI_0308 [rbsA] + LSEI_0309 [rbsC] + LSEI_0310 [rbsB] (relation type not given).
- Biotin is linked to LSEI_2218 [bioY] (relation type not given).
- Biotin is linked to the complex of LSEI_2474 [ecfA1] + LSEI_2218 [bioY] + LSEI_2473 [ecfA2] (relation type not given).
- sn-Glycerol 3-phosphate is linked to the complex of LSEI_2765 [ugpC] + LSEI_2763 [ugpE] + LSEI_2764 [ugpA] + LSEI_2762 [ugpB] (relation type not given).

## Genes
- LSEI_0268: branched-chain amino acid transport system ATP-binding protein [K01995]
- LSEI_0269: branched-chain amino acid transport system ATP-binding protein [K01996]
- LSEI_0266: branched-chain amino acid transport system permease protein [K01997]
- LSEI_0267: branched-chain amino acid transport system permease protein [K01998]
- LSEI_0265: branched-chain amino acid transport system substrate-binding protein [K01999]
- LSEI_2145: glycine betaine/proline transport system ATP-binding protein [K02000; EC 7.6.2.9]
- LSEI_0940: phosphate ABC transporter ATP-binding protein, PhoT family [K02036; EC 7.3.2.1]
- LSEI_0937: phosphate transport system permease protein [K02037]
- LSEI_0938: phosphate transport system permease protein [K02038]
- LSEI_2446: phosphonate transport system ATP-binding protein [K02041; EC 7.3.2.2]
- LSEI_2445: phosphonate transport system substrate-binding protein [K02044]
- LSEI_1178: D-methionine transport system ATP-binding protein [K02071]
- LSEI_1179: D-methionine transport system permease protein [K02072]
- LSEI_1177: ABC-type metal ion transport system, periplasmic component/surface antigen [K02073]
- LSEI_0601: L-cystine transport system substrate-binding protein [K02424]
- LSEI_2218: biotin transport system substrate-specific component [K03523]
- LSEI_2762: sn-glycerol 3-phosphate transport system substrate-binding protein [K05813]
- LSEI_2764: sn-glycerol 3-phosphate transport system permease protein [K05814]
- LSEI_2763: sn-glycerol 3-phosphate transport system permease protein [K05815]
- LSEI_2765: sn-glycerol 3-phosphate transport system ATP-binding protein [K05816; EC 7.6.2.10]
- LSEI_2629: ABC-type proline/glycine betaine transport system, permease and substrate binding protein [K05845]
- LSEI_0063: glycine betaine/carnitine/choline ABC transporter, ATP-binding protein [K05846]
- LSEI_0307: D-ribose pyranase [K06726; EC 5.4.99.62]
- LSEI_0932: cell division transport system permease protein [K09811]
- LSEI_0931: cell division transport system ATP-binding protein [K09812]
- LSEI_0602: L-cystine transport system permease protein [K10009]
- LSEI_2849: amino acid ABC transporter substrate-binding protein, PAAT family / amino acid ABC transporter membrane protein, PAAT family [K10036]
- LSEI_2848: glutamine transport system ATP-binding protein [K10038; EC 7.4.2.1]
- LSEI_2021: aspartate/glutamate/glutamine transport system substrate-binding protein [K10039]
- LSEI_2022: aspartate/glutamate/glutamine transport system ATP-binding protein [K10041; EC 7.4.2.1]
- LSEI_0991: multiple sugar transport system ATP-binding protein [K10112; EC 7.5.2.-]
- LSEI_0310: ribose transport system substrate-binding protein [K10439]
- LSEI_0309: ribose transport system permease protein [K10440]
- LSEI_0308: ribose transport system ATP-binding protein [K10441; EC 7.5.2.7]
- LSEI_0648: multidrug/hemolysin transport system ATP-binding protein [K11050]
- LSEI_0647: multidrug/hemolysin transport system permease protein [K11051]
- LSEI_1009: spermidine/putrescine transport system substrate-binding protein [K11069]
- LSEI_1008: spermidine/putrescine transport system permease protein [K11070]
- LSEI_1007: spermidine/putrescine transport system permease protein [K11071]
- LSEI_1006: spermidine/putrescine transport system ATP-binding protein [K11072; EC 7.6.2.11]
- LSEI_1739: bacitracin transport system ATP-binding protein [K11631]
- LSEI_1738: bacitracin transport system permease protein [K11632]
- LSEI_2450: sulfonate transport system substrate-binding protein [K15553]
- LSEI_2454: sulfonate transport system permease protein [K15554]
- LSEI_2453: sulfonate transport system ATP-binding protein [K15555; EC 7.6.2.14]
- LSEI_2062: ABC-type dipeptide/oligopeptide/nickel transport system, ATPase component [K15583]
- LSEI_2202: ATP-binding cassette, subfamily C, bacterial CydC [K16012]
- LSEI_2203: ATP-binding cassette, subfamily C, bacterial CydD [K16013]
- LSEI_2474: energy-coupling factor transport system ATP-binding protein [K16786; EC 7.-.-.-]
- LSEI_2473: energy-coupling factor transport system ATP-binding protein [K16787; EC 7.-.-.-]
- LSEI_2242: acetoin utilization transport system permease protein [K16919]
- LSEI_2837: putative lysine transport system substrate-binding protein [K17073]
- LSEI_2838: putative lysine transport system ATP-binding protein [K17076]
- LSEI_2132: ATP-binding cassette, subfamily B, bacterial AbcA/BmrA [K18104; EC 7.6.2.2]
- LSEI_1593: ATP-binding cassette, subfamily B, multidrug efflux pump [K18889]
- LSEI_1592: ATP-binding cassette, subfamily B, multidrug efflux pump [K18890]
- LSEI_0626: ATP-binding cassette, subfamily B, multidrug efflux pump [K18891]
- LSEI_0627: ATP-binding cassette, subfamily B, multidrug efflux pump [K18892]
- LSEI_1417: bacitracin transport system permease protein [K19084]
- LSEI_0639: lincosamide and streptogramin A transport system ATP-binding/permease protein [K19350]
- LSEI_2423: manganese transport system ATP-binding protein [K19973; EC 7.2.2.5]
- LSEI_2421: manganese transport system substrate-binding protein [K19975]
- LSEI_2422: manganese transport system permease protein [K19976]
- LSEI_2384: ATP-binding cassette, subfamily C, bacteriocin exporter [K20344]
- LSEI_1345: arginine/lysine/histidine transport system ATP-binding protein [K23060; EC 7.4.2.1]
